AGORA2 Bacillus cereus F: Ascorbate and aldarate metabolism
Organism: Bacillus cereus F
5 reactions and 8 genes.

1. galactarate dehydratase (GALCTD), EC 4.2.1.42
   D-Galactarate -> 5-Dehydro-4-deoxy-D-glucarate + Water  (cytosol)
   Genes: MW1_RS26430 or WP_016718973.1 or MW1_RS02320 or MW1_RS06430 or WP_016716882.1

2. 5-Dehydro-4-deoxy-D-glucarate hydro-lyase (decarboxylating), irreversible (D4DGCDi)
   5-Dehydro-4-deoxy-D-glucarate + proton -> 2,5-Dioxopentanoate + Carbon dioxide + Water  (cytosol)
   Genes: WP_016718094.1

3. L-gulono-1,4-lactone oxidase (EC 1.1.3.8) (GULLACO)
   L-ascorbate + proton <-> L-xylo-Hexulonolactone  (cytosol)
   Genes: MW1_RS03325

4. L-gulono-1,4-lactone oxidase (EC 1.1.3.8) (GULLACOX)
   L-gulono-1,4-lactone + O2 -> Hydrogen peroxide + L-xylo-Hexulonolactone  (cytosol)
   Genes: MW1_RS03325

5. L-Gulono-1,4-lactone lactonohydrolase (LGCN14LACH)
   L-gulono-1,4-lactone + Water <-> L-gulonate + proton  (cytosol)
   Genes: WP_001254065.1

Genes: WP_016718094.1, MW1_RS26430, WP_016718973.1, MW1_RS02320, MW1_RS06430, WP_016716882.1, MW1_RS03325, WP_001254065.1